# Cardiolipin Biosynthesis CL(16:0/18:0/18:1(9Z)/22:5(4Z,7Z,10Z,13Z,16Z)) (SMP0238066)

Organism: Homo sapiens
Category: Metabolite Pathway / Metabolic

## Reactions among these elements
1. Dihydroxyacetone phosphate + NADH => Glycerol 3-phosphate + NAD; enzyme: Glycerol-3-phosphate dehydrogenase [NAD(+)], cytoplasmic (GPD1)
2. LysoPA(16:0/0:0) + Stearoyl-CoA => PA(16:0/18:0) + Coenzyme A; enzyme: 1-Acyl-sn-glycerol-3-phosphate acyltransferase epsilon (AGPAT5)
3. Cytidine triphosphate + PA(16:0/18:0) => Pyrophosphate + CDP-DG(16:0/18:0); enzyme: Phosphatidate cytidylyltransferase 2 (CDS2)
4. CDP-DG(16:0/18:0) + Glycerol 3-phosphate => PGP(16:0/18:0) + Cytidine monophosphate; enzyme: CDP-diacylglycerol--glycerol-3-phosphate 3-phosphatidyltransferase, mitochondrial (PGS1)

## Proteins
Glycerol-3-phosphate dehydrogenase [NAD(+)], cytoplasmic (GPD1, P21695); 1-Acyl-sn-glycerol-3-phosphate acyltransferase epsilon (AGPAT5, Q9NUQ2); Phosphatidate cytidylyltransferase 2 (CDS2, O95674); CDP-diacylglycerol--glycerol-3-phosphate 3-phosphatidyltransferase, mitochondrial (PGS1, Q32NB8); Phosphatidylglycerophosphatase and protein-tyrosine phosphatase 1 (PTPMT1, Q8WUK0); Cardiolipin synthase (CRLS1, Q9UJA2); Glycerol-3-phosphate acyltransferase

## Genes in the diagram
GPAM

## Metabolites
CDP-DG(16:0/18:0); CDP-DG(18:1(9Z)/22:5(4Z,7Z,10Z,13Z,16Z)); Coenzyme A; Cytidine monophosphate; Cytidine triphosphate; Dihydroxyacetone phosphate; Glycerol 3-phosphate; Hydrogen Ion; LysoPA(16:0/0:0); NAD; NADH; PA(16:0/18:0); PG(16:0/16:0); PGP(16:0/18:0); Phosphate; Pyrophosphate; Stearoyl-CoA; Water

## Summary
Cardiolipin (CL) is an important component of the inner mitochondrial membrane where it constitutes about 20% of the total lipid composition. It is essential for the optimal function of numerous enzymes that are involved in mitochondrial energy metabolism (Wikipedia). Cardiolipin biosynthesis occurs mainly in the mitochondria, but there also exists an alternative synthesis route for CDP-diacylglycerol that takes place in the endoplasmic reticulum. This second route may supplement this pathway. All membrane-localized enzymes are coloured dark green in the image. First, dihydroxyacetone phosphate (or glycerone phosphate) from glycolysis is used by the cytosolic enzyme glycerol-3-phosphate dehydrogenase [NAD(+)] to synthesize sn-glycerol 3-phosphate. Second, the mitochondrial outer membrane enzyme glycerol-3-phosphate acyltransferase esterifies an acyl-group to the sn-1 position of sn-glycerol 3-phosphate to form 1-acyl-sn-glycerol 3-phosphate (lysophosphatidic acid or LPA). Third, the enzyme 1-acyl-sn-glycerol-3-phosphate acyltransferase converts LPA into phosphatidic acid (PA or 1,2-diacyl-sn-glycerol 3-phosphate) by esterifying an acyl-group to the sn-2 position of the glycerol backbone. PA is then transferred to the inner mitochondrial membrane to continue cardiolipin synthesis. Fourth, magnesium-dependent phosphatidate cytidylyltransferase catalyzes the conversion of PA into CDP-diacylglycerol. Fifth, CDP-diacylglycerol--glycerol-3-phosphate 3-phosphatidyltransferase synthesizes phosphatidylglycerophosphate (PGP). Sixth, phosphatidylglycerophosphatase and protein-tyrosine phosphatase dephosphorylates PGP to form phosphatidylglycerol (PG). Last, cardiolipin synthase catalyzes the synthesis of cardiolipin by transferring a phosphatidyl group from a second CDP-diacylglycerol to PG. It requires a divalent metal cation cofactor.

## References
PMID 16678169, PMID 21173190, PMID 22409430, PMID 16460752, PMID 24549054, PMID 7772607, PMID 14702039, PMID 17974005